# Dioxin degradation - Halomonas sp. KO116
KEGG pathway hak00621
Organism: Halomonas sp. KO116 (Prokaryotes > Bacteria > other Gammaproteobacteria > Halomonas)
Derived from the reference map by orthology, which does not show that the pathway is active here.
Class: Metabolism > Xenobiotics biodegradation and metabolism

Dioxins and dioxin-like compounds, including PCDDs, PCDFs and PCBs, are persistent organic pollutants (POPs) that are resistant to environmental degradation. However, POPs can be degraded by certain microorganisms with acquisition of a novel set of enzymes, such as biphenyl degradation by Paraburkholderia xenovorans LB400 involving four novel enzymes encoded in operon-like structures. DDT, another POP, and carbazol are also known to be degraded in similar pathways.

## Reactions
  Salicylate => Catechol. Salicylate + Oxygen + NADH + H+ <=> Catechol + CO2 + NAD+ + H2O (R00818, EC 1.14.13.1). Catalysed by salicylate hydroxylase: KO116_00227.
  2-Hydroxymuconate <=> gamma-Oxalocrotonate (R03966, EC 5.3.2.6). Catalysed by 4-oxalocrotonate tautomerase: KO116_00210.
